Shigella_0 (cgj-tang/MAMBO_MCMC_run): Lysine degradation
Organism: Shigella flexneri 2002017
11 reactions and 9 genes.
The model file names no subsystems; reactions are grouped by the subsystem or pathway that their identifiers have in BiGG, VMH, KEGG or MetaCyc, so a group may be only a fragment of its pathway.

- L-3-Aminobutyryl-CoA <-> NH3 + H+ + Crotonyl-CoA in the cytosol_0. L-3-Aminobutyryl-CoA ammonia-lyase (EC 4.3.1.14), encoded by fig|591020.3.peg.2906.
- NADH + H+ + Crotonyl-CoA -> NAD + Butyryl-CoA in the cytosol_0. Butanoyl-CoA:(acceptor) 2,3-oxidoreductase (EC 1.3.1.44, 1.3.8.1), encoded by fig|591020.3.peg.303.
- 2-Oxo-6-aminocaproate -> H2O + H+ + delta1-Piperideine-2-carboxylate in the cytosol_0. 6-Amino-2-oxohexanoate cyclation, encoded by unknown gene.
- S-Adenosyl-L-methionine + Protein lysine <-> S-Adenosyl-homocysteine + H+ + Protein N6-methyl-L-lysine in the cytosol_0. rxn06515 (EC 2.1.1.43, 2.1.1.59, 2.1.1.60), encoded by fig|591020.3.peg.2771.
- S-Adenosyl-L-methionine + Protein N6,N6-dimethyl-L-lysine <-> S-Adenosyl-homocysteine + Protein N6,N6,N6-trimethyl-L-lysine in the cytosol_0. S-Adenosyl-L-methionine:cytochrome-c-L-lysine N6-methyltransferase (EC 2.1.1.43, 2.1.1.59, 2.1.1.60), encoded by fig|591020.3.peg.2771.
- S-Adenosyl-L-methionine + Protein N6-methyl-L-lysine <-> S-Adenosyl-homocysteine + H+ + Protein N6,N6-dimethyl-L-lysine in the cytosol_0. S-Adenosyl-L-methionine:cytochrome-c-L-lysine N6-methyltransferase (EC 2.1.1.43, 2.1.1.59, 2.1.1.60), encoded by fig|591020.3.peg.2771.
- H2O + NADP + Lysopine <-> NADPH + Pyruvate + L-Lysine + H+ in the cytosol_0. N2 D 1 carboxylethyl L lysine NADP oxidoreductase L lysine forming (EC 1.5.1.16), encoded by fig|591020.3.peg.381.
- L-Lysine + H+ -> CO2 + Cadaverine in the cytosol_0. L lysine carboxy lyase cadaverine forming (EC 4.1.1.18), encoded by fig|591020.3.peg.196.
- L-Lysine <-> L-beta-Lysine in the cytosol_0. L-Lysine 2,3-aminomutase (EC 5.4.3.2), encoded by fig|591020.3.peg.5041.
- L-Lysine <-> D-Lysine in the cytosol_0. lysine racemase (EC 5.1.1.5, 5.1.1.9), encoded by (fig|591020.3.peg.4580) or (fig|591020.3.peg.2890).
- D-Lysine <-> 2,5-Diaminohexanoate in the cytosol_0. D-2,6-Diaminohexanoic acid 5,6-aminomutase (EC 5.4.3.4), encoded by fig|591020.3.peg.163.